Aminosugar metabolism in Streptococcus agalactiae str Gottschalk 2864
Subsystem of AGORA2 Streptococcus agalactiae str Gottschalk 2864, a genome-scale metabolic model of Streptococcus agalactiae str Gottschalk 2864, version 2.01. It holds 19 reactions and 24 genes.

- N,N-diacetylchitobiose + Water <=> 2 N-acetyl-D-glucosamine in the cytosol. Hexosaminidase (EC 3.2.1.52), encoded by SAG0212_RS112120.
- N-acetyl-D-glucosamine + ATP => N-acetyl-D-glucosamine 6-phosphate(2-) + ADP + proton in the cytosol. N-Acetylglucosamine Kinase (EC 2.7.1.59), no gene assigned.
- N-acetyl-D-glucosamine 6-phosphate(2-) <=> N-Acetyl-D-glucosamine 1-phosphate in the cytosol. Phosphoacetylglucosamine Mutase (EC 5.4.2.3), encoded by SAG0212_RS0110660.
- N-Acetyl-D-glucosamine 1-phosphate + proton + UTP => Diphosphate + UDP-N-acetyl-alpha-D-glucosamine(2-) in the cytosol. UDP-N-Acetylglucosamine Diphosphorylase (EC 2.7.7.23), encoded by 1105239.3.497_5_4.peg.
- UDP-N-acetyl-alpha-D-glucosamine(2-) <=> UDP-N-acetyl-D-mannosamine in the cytosol. UDP-N-acetylglucosamine 2-epimerase (EC 5.1.3.14), encoded by WP_000717639.1 or SAG0212_RS116545.
- UDP-N-acetyl-D-mannosamine + Undecaprenyl diphospho N-acetyl-glucosamine <=> N-Acetyl-beta-D-mannosaminyl-1,4-N-acetyl-D- glucosaminyldiphosphoundecaprenol + proton + UDP in the cytosol. beta-1,4-N-acetylmannosaminyltransferase (EC 2.4.1.187), no gene assigned.
- Water + UDP-N-acetyl-alpha-D-glucosamine(2-) <=> N-acetyl-D-mannosamine + proton + UDP in the cytosol. UDP-N-acetyl-D-glucosamine 2-epimerase (Hydrolysis) (EC 3.2.1.183, 5.1.3.14, 5.1.3.7), encoded by WP_000717639.1 or SAG0212_RS116545.
- N-acetyl-D-mannosamine + Water + Phosphoenolpyruvate => N-acetylneuraminate + hydrogenphosphate in the cytosol. N-acetylneuraminate synthase (EC 2.5.1.56, 4.1.3.19), encoded by (WP_000262516.1 or SAG0212_RS116550) or WP_000578149.1.
- N-acetylneuraminate => N-acetyl-D-mannosamine + Pyruvate in the cytosol. N-Acetylneuraminate lyase (EC 4.1.3.3), encoded by (WP_000654092.1 or SAG0212_RS116730) or (SAG0212_RS116730 or WP_000654092.1).
- N-acetyl-D-mannosamine + ATP => N-acetyl-D-mannosamine 6-phosphate(2-) + ADP + proton in the cytosol. N-Acetyl-D-Mannosamine Kinase (EC 2.7.1.60), encoded by SAG0212_RS116735.
- N-acetyl-D-mannosamine 6-phosphate(2-) + Water + Phosphoenolpyruvate => N-Acetylneuraminate 9-phosphate + hydrogenphosphate in the cytosol. N-Acetylneuraminate 9-Phosphate Pyruvate-Lyase (Pyruvate-Phosphorylating) (EC 2.5.1.57), encoded by WP_000578149.1.
- N-acetyl-D-mannosamine 6-phosphate(2-) <=> N-acetyl-D-glucosamine 6-phosphate(2-) in the cytosol. N-acetylmannosamine 6-phosphate epimerase (EC 5.1.3.9), encoded by WP_001120330.1 or SAG0212_RS116700.
- N-acetyl-D-glucosamine 6-phosphate(2-) + Water => Acetate + D-Glucosamine 6-phosphate in the cytosol. N-Acetylglucosamine-6-Phosphate Deacetylase (EC 3.5.1.25), encoded by nagA or SAG0212_RS119605.
- D-Glucosamine 6-phosphate + Water => D-Fructose 6-phosphate + Ammonium in the cytosol. Glucosamine-6-Phosphate Deaminase (EC 3.5.99.6), encoded by SAG0212_RS113065 or WP_001263956.1.
- D-Fructose 6-phosphate + L-glutamine => D-Glucosamine 6-phosphate + L-glutamate in the cytosol. Glutamine-Fructose-6-Phosphate Transaminase (EC 2.6.1.16), encoded by 1105239.3.1714.peg.
- N-acetylneuraminate + CTP => CMP-N-acetyl-beta-neuraminate(2-) + Diphosphate in the cytosol. CMP Sialic Acid Synthase (EC 2.7.7.43), encoded by SAG0212_RS116535.
- UDP-N-acetyl-alpha-D-glucosamine(2-) <=> UDP-N-acetyl-D-galactosamine(2-) in the cytosol. UDP-N-Acetylglucosamine 4-Epimerase (EC 5.1.3.7), encoded by SAG0212_RS111390.
- Phosphoenolpyruvate + UDP-N-acetyl-alpha-D-glucosamine(2-) <=> hydrogenphosphate + UDP-N-acetyl-3-O-(1-carboxyvinyl)-D-glucosamine in the cytosol. UDP-N-acetylglucosamine 1-carboxyvinyltransferase (EC 2.5.1.7), encoded by WP_001226242.1 or murA or SAG0212_RS112860 or SAG0212_RS112745.
- UDP-glucosamine <=> UDP-galactosamine in the cytosol. UDPglucosamine 4-epimerase, encoded by SAG0212_RS111390.

Genes: SAG0212_RS0110660, WP_000578149.1, WP_000262516.1, SAG0212_RS116550, WP_000654092.1, SAG0212_RS116730, nagA, SAG0212_RS119605, SAG0212_RS112120, WP_001120330.1, SAG0212_RS116700, SAG0212_RS116735, SAG0212_RS116535, SAG0212_RS111390, SAG0212_RS113065, WP_001263956.1, 1105239.3.1714.peg, WP_000717639.1, SAG0212_RS116545, WP_001226242.1, murA, SAG0212_RS112860, SAG0212_RS112745, 1105239.3.497_5_4.peg